Glycerophospholipid metabolism in Corynebacterium glutamicum ATCC 13032
Subsystem of iCW773_Jens_psilocybin (27410/group-assignment-2021-Group-13-Psilocybin-production-in-Corynebacterium-glutamicum), a genome-scale metabolic model of Corynebacterium glutamicum ATCC 13032. It holds 41 reactions and 15 genes.
The model file names no subsystems; reactions are grouped by the subsystem or pathway that their identifiers have in BiGG, VMH, KEGG or MetaCyc, so a group may be only a fragment of its pathway.

1. acyL_(acyl carrier protein):phosphate acyltransferase (C12:0)
   DodecanoyL_ACP (n-C12:0ACP) + H+ + Phosphate -> acyl carrier protein + Dodecanoly-phosphate (n-C12:0)  (cytosol)
   Genes: cg2473 Closed in the default model.

2. acyL_(acyl carrier protein):phosphate acyltransferase (C14:0)
   H+ + MyristoyL_ACP (n-C14:0ACP) + Phosphate -> acyl carrier protein + TetradecanoyL_phosphate (n-C14:0)  (cytosol)
   Genes: cg2473

3. acylphosphatase (C14:0)
   H2O + TetradecanoyL_phosphate (n-C14:0) -> 2 H+ + Phosphate + tetradecanoate (n-C14:0)  (cytosol)
   Genes: cg2266

4. acyL_(acyl carrier protein):phosphate acyltransferase (C14:1)
   H+ + Phosphate + cis-tetradec-7-enoyL_[acyL_carrier protein] (n-C14:1) -> acyl carrier protein + TetradecanoyL_phosphate (n-C14:1)  (cytosol)
   Genes: cg2473 Closed in the default model.

5. acyL_(acyl carrier protein):phosphate acyltransferase (C16:0)
   H+ + PalmitoyL_ACP (n-C16:0ACP) + Phosphate -> acyl carrier protein + HexadecanoyL_phosphate (n-C16:0)  (cytosol)
   Genes: cg2473 Closed in the default model.

6. acyL_(acyl carrier protein):phosphate acyltransferase (C16:1)
   H+ + cis-hexadec-9-enoyL_[acyL_carrier protein] (n-C16:1) + Phosphate -> acyl carrier protein + HexadecanoyL_phosphate (n-C16:1)  (cytosol)
   Genes: cg2473 Closed in the default model.

7. acyL_(acyl carrier protein):phosphate acyltransferase (C18:0)
   H+ + OctadecanoyL_ACP (n-C18:0ACP) + Phosphate -> acyl carrier protein + OctadecanoyL_phosphate (n-C18:0)  (cytosol)
   Genes: cg2473 Closed in the default model.

8. acyL_(acyl carrier protein):phosphate acyltransferase (C18:1)
   H+ + cis-octadec-11-enoyL_[acyL_carrier protein] (n-C18:1) + Phosphate -> acyl carrier protein + OctadecanoyL_phosphate (n-C18:1)  (cytosol)
   Genes: cg2473 Closed in the default model.

9. Glycerophosphodiester phosphodiesterase (Glycerophosphoethanolamine)1, EC 3.1.4.2, 3.1.4.46
   sn-Glycero-3-phosphoethanolamine + H2O -> Ethanolamine + Glycerol 3-phosphate + H+  (cytosol)
   Genes: cg1572 and cg3215 Closed in the default model.

10. glyceroL_3-phosphate acyltransferase (C12:0), EC 2.3.1.15
   DodecanoyL_ACP (n-C12:0ACP) + Glycerol 3-phosphate -> 1_DodecanoyL_sn-glycerol 3-phosphate + acyl carrier protein  (cytosol)
   Genes: cg1578 or cg2472 or cg3050 or cg3163 or cg3200 Closed in the default model.

11. 1-tetradecanoyL_sn-glycerol 3-phosphate O-acyltransferase (n-C12:0), EC 2.3.1.51
   1_DodecanoyL_sn-glycerol 3-phosphate + DodecanoyL_ACP (n-C12:0ACP) -> acyl carrier protein + 1,2_DidodecanoyL_sn-glycerol 3-phosphate  (cytosol)
   Genes: cg2398 Closed in the default model.

12. CDP_Diacylglycerol synthetase (n-C12:0), EC 2.7.7.41
   CTP + H+ + 1,2_DidodecanoyL_sn-glycerol 3-phosphate -> CDP-1,2_Didodecanoylglycerol + Diphosphate  (cytosol)
   Genes: cg2216 Closed in the default model.

13. Phosphatidylglycerol synthase (n-C12:0), EC 2.7.8.5
   CDP-1,2_Didodecanoylglycerol + Glycerol 3-phosphate -> CMP + H+ + Phosphatidylglycerophosphate (didodecanoyl, n-C12:0)  (cytosol)
   Genes: cg1878 and cg2154 Closed in the default model.

14. glyceroL_3-phosphate acyltransferase (C14:0), EC 2.3.1.15
   Glycerol 3-phosphate + MyristoyL_ACP (n-C14:0ACP) -> 1-tetradecanoyL_sn-glycerol 3-phosphate + acyl carrier protein  (cytosol)
   Genes: cg1578 or cg2472 or cg3050 or cg3163 or cg3200 Closed in the default model.

15. 1-tetradecanoyL_sn-glycerol 3-phosphate O-acyltransferase (n-C14:0), EC 2.3.1.51
   1-tetradecanoyL_sn-glycerol 3-phosphate + MyristoyL_ACP (n-C14:0ACP) -> acyl carrier protein + 1,2_DitetradecanoyL_sn-glycerol 3-phosphate  (cytosol)
   Genes: cg2398 Closed in the default model.

16. CDP_Diacylglycerol synthetase (n-C14:0), EC 2.7.7.41
   CTP + H+ + 1,2_DitetradecanoyL_sn-glycerol 3-phosphate -> CDP-1,2_Ditetradecanoylglycerol + Diphosphate  (cytosol)
   Genes: cg2216 Closed in the default model.

17. Phosphatidylglycerol synthase (n-C14:0)
   CDP-1,2_Ditetradecanoylglycerol + Glycerol 3-phosphate -> CMP + H+ + Phosphatidylglycerophosphate (ditetradecanoyl, n-C14:0)  (cytosol)
   Genes: cg1878 and cg2154 Closed in the default model.

18. glyceroL_3-phosphate acyltransferase (C14:1), EC 2.3.1.15
   Glycerol 3-phosphate + cis-tetradec-7-enoyL_[acyL_carrier protein] (n-C14:1) -> 1-tetradec-7-enoyL_sn-glycerol 3-phosphate + acyl carrier protein  (cytosol)
   Genes: cg1578 or cg2472 or cg3050 or cg3163 or cg3200 Closed in the default model.

19. 1-tetradec-7-enoyL_sn-glycerol 3-phosphate O-acyltransferase (n-C14:1), EC 2.3.1.51
   1-tetradec-7-enoyL_sn-glycerol 3-phosphate + cis-tetradec-7-enoyL_[acyL_carrier protein] (n-C14:1) -> acyl carrier protein + 1,2_Ditetradec-7-enoyL_sn-glycerol 3-phosphate  (cytosol)
   Genes: cg2398 Closed in the default model.

20. CDP_Diacylglycerol synthetase (n-C14:1), EC 2.7.7.41
   CTP + H+ + 1,2_Ditetradec-7-enoyL_sn-glycerol 3-phosphate -> CDP-1,2_Ditetradec-7-enoylglycerol + Diphosphate  (cytosol)
   Genes: cg2216 Closed in the default model.

21. Phosphatidylglycerol synthase (n-C14:1)
   CDP-1,2_Ditetradec-7-enoylglycerol + Glycerol 3-phosphate -> CMP + H+ + Phosphatidylglycerophosphate (ditetradec-7-enoyl, n-C14:1)  (cytosol)
   Genes: cg1878 and cg2154 Closed in the default model.

22. glyceroL_3-phosphate acyltransferase (C16:0), EC 2.3.1.15
   Glycerol 3-phosphate + PalmitoyL_ACP (n-C16:0ACP) -> 1-hexadecanoyL_sn-glycerol 3-phosphate + acyl carrier protein  (cytosol)
   Genes: cg1578 or cg2472 or cg3050 or cg3163 or cg3200 Closed in the default model.

23. 1-hexadecanoyL_sn-glycerol 3-phosphate O-acyltransferase (n-C16:0), EC 2.3.1.51
   1-hexadecanoyL_sn-glycerol 3-phosphate + PalmitoyL_ACP (n-C16:0ACP) -> acyl carrier protein + 1,2_DihexadecanoyL_sn-glycerol 3-phosphate  (cytosol)
   Genes: cg2398 Closed in the default model.

24. CDP_Diacylglycerol synthetase (n-C16:0), EC 2.7.7.41
   CTP + H+ + 1,2_DihexadecanoyL_sn-glycerol 3-phosphate -> CDP-1,2_Dihexadecanoylglycerol + Diphosphate  (cytosol)
   Genes: cg2216 Closed in the default model.

25. Phosphatidylglycerol synthase (n-C16:0), EC 2.7.8.5
   CDP-1,2_Dihexadecanoylglycerol + Glycerol 3-phosphate -> CMP + H+ + Phosphatidylglycerophosphate (dihexadecanoyl, n-C16:0)  (cytosol)
   Genes: cg1878 and cg2154 Closed in the default model.

26. glyceroL_3-phosphate acyltransferase (C16:1), EC 2.3.1.15
   Glycerol 3-phosphate + cis-hexadec-9-enoyL_[acyL_carrier protein] (n-C16:1) -> 1-hexadec-9-enoyL_sn-glycerol 3-phosphate + acyl carrier protein  (cytosol)
   Genes: cg1578 or cg2472 or cg3050 or cg3163 or cg3200 Closed in the default model.

27. 1-hexadec-7-enoyL_sn-glycerol 3-phosphate O-acyltransferase (n-C16:1), EC 2.3.1.51
   1-hexadec-9-enoyL_sn-glycerol 3-phosphate + cis-hexadec-9-enoyL_[acyL_carrier protein] (n-C16:1) -> acyl carrier protein + 1,2_Dihexadec-9-enoyL_sn-glycerol 3-phosphate  (cytosol)
   Genes: cg2398 Closed in the default model.

28. CDP_Diacylglycerol synthetase (n-C16:1), EC 2.7.7.41
   CTP + H+ + 1,2_Dihexadec-9-enoyL_sn-glycerol 3-phosphate -> CDP-1,2_Dihexadec-9-enoylglycerol + Diphosphate  (cytosol)
   Genes: cg2216 Closed in the default model.

29. Phosphatidylglycerol synthase (n-C16:1), EC 2.7.8.5
   CDP-1,2_Dihexadec-9-enoylglycerol + Glycerol 3-phosphate -> CMP + H+ + Phosphatidylglycerophosphate (dihexadec-9-enoyl, n-C16:1)  (cytosol)
   Genes: cg1878 and cg2154 Closed in the default model.

30. glyceroL_3-phosphate acyltransferase (C18:0), EC 2.3.1.15
   Glycerol 3-phosphate + OctadecanoyL_ACP (n-C18:0ACP) -> 1-octadecanoyL_sn-glycerol 3-phosphate + acyl carrier protein  (cytosol)
   Genes: cg1578 or cg2472 or cg3050 or cg3163 or cg3200

31. 1-octadecanoyL_sn-glycerol 3-phosphate O-acyltransferase (n-C18:0), EC 2.3.1.51
   1-octadecanoyL_sn-glycerol 3-phosphate + OctadecanoyL_ACP (n-C18:0ACP) -> acyl carrier protein + 1,2_DioctadecanoyL_sn-glycerol 3-phosphate  (cytosol)
   Genes: cg2398 Closed in the default model.

32. CDP_Diacylglycerol synthetase (n-C18:0), EC 2.7.7.41
   CTP + H+ + 1,2_DioctadecanoyL_sn-glycerol 3-phosphate -> CDP-1,2_Dioctadecanoylglycerol + Diphosphate  (cytosol)
   Genes: cg2216 Closed in the default model.

33. Phosphatidylglycerol synthase (n-C18:0), EC 2.7.8.5
   CDP-1,2_Dioctadecanoylglycerol + Glycerol 3-phosphate -> CMP + H+ + Phosphatidylglycerophosphate (dioctadecanoyl, n-C18:0)  (cytosol)
   Genes: cg1878 and cg2154 Closed in the default model.

34. Lysophospholipase L1 (2-acylglycerophosphotidate, n-C18:0), EC 3.1.1.5
   1-octadecanoyL_sn-glycerol 3-phosphate + H2O -> Glycerol 3-phosphate + H+ + octadecanoate (n-C18:0)  (cytosol)
   Genes: cg0109 or cg0110

35. glyceroL_3-phosphate acyltransferase (C18:1), EC 2.3.1.15
   Glycerol 3-phosphate + cis-octadec-11-enoyL_[acyL_carrier protein] (n-C18:1) -> 1-octadec-11-enoyL_sn-glycerol 3-phosphate + acyl carrier protein  (cytosol)
   Genes: cg1578 or cg2472 or cg3050 or cg3163 or cg3200 Closed in the default model.

36. 1-octadec-7-enoyL_sn-glycerol 3-phosphate O-acyltransferase (n-C18:1), EC 2.3.1.51
   1-octadec-11-enoyL_sn-glycerol 3-phosphate + cis-octadec-11-enoyL_[acyL_carrier protein] (n-C18:1) -> acyl carrier protein + 1,2_Dioctadec-11-enoyL_sn-glycerol 3-phosphate  (cytosol)
   Genes: cg2398 Closed in the default model.

37. CDP_Diacylglycerol synthetase (n-C18:1), EC 2.7.7.41
   CTP + H+ + 1,2_Dioctadec-11-enoyL_sn-glycerol 3-phosphate -> CDP-1,2_Dioctadec-11-enoylglycerol + Diphosphate  (cytosol)
   Genes: cg2216 Closed in the default model.

38. Phosphatidylglycerol synthase (n-C18:1), EC 2.7.8.5
   CDP-1,2_Dioctadec-11-enoylglycerol + Glycerol 3-phosphate -> CMP + H+ + Phosphatidylglycerophosphate (dioctadec-11-enoyl, n-C18:1)  (cytosol)
   Genes: cg1878 and cg2154 Closed in the default model.

39. Glycerophosphodiester phosphodiesterase (Glycerophosphoserine)1, EC 3.1.4.46
   Glycerophosphoserine + H2O -> Glycerol 3-phosphate + H+ + L_Serine  (cytosol)
   Genes: cg1572 and cg3215 Closed in the default model.

40. Glycerophosphodiester phosphodiesterase (Glycerophosphoglycerol), EC 3.1.4.46
   Glycerophosphoglycerol + H2O -> Glycerol 3-phosphate + Glycerol + H+  (cytosol)
   Genes: cg1572 and cg3215 Closed in the default model.

41. Glycerophosphodiester phosphodiesterase (Glycerophosphoinositol), EC 3.1.4.44
   sn-Glycero-3-phospho-1-inositol + H2O -> Glycerol 3-phosphate + H+ + myo-Inositol  (cytosol)
   Genes: cg1572 and cg3215 Closed in the default model.